One subsystem of Path2Models BMID000000140728, a genome-scale metabolic model of Shewanella sp. (strain W3-18-1): 35 reactions and 44 genes.
The model assigns no subsystems; reactions are grouped by the KEGG pathway of their KEGG reaction, so a group may be only a fragment of its pathway. Arrows are two-way because the pipeline did not curate directions.

reaction | equation | compartment | EC | gene rule | PMID
D-mannose 6-phosphate 1,6-phosphomutase | alpha-D-mannose 1-phosphate(2-) <-> D-mannopyranose 6-phosphate(2-) | intracellular | 5.4.2.8 | Sputw3181_2648 | -
Protein-N(pai)-phosphohistidine:sugar N(pai)-phosphotransferase | 2 H(+) + D-mannopyranose 6-phosphate(2-) + Protein histidine <-> D-mannopyranose + Protein N(pi)-phospho-L-histidine | intracellular | 2.7.1.69 | Sputw3181_0431 | -
Protein-N(pai)-phosphohistidine:sugar N(pai)-phosphotransferase | 2 H(+) + alpha-D-glucose 6-phosphate(2-) + Protein histidine <-> D-glucopyranose + Protein N(pi)-phospho-L-histidine | intracellular | 2.7.1.69 | Sputw3181_1892 or Sputw3181_2761 | -
Protein-N(pai)-phosphohistidine:sugar N(pai)-phosphotransferase | 2 H(+) + N-acetyl-beta-muramate 6-phosphate + Protein histidine <-> N-acetylmuramate + Protein N(pi)-phospho-L-histidine | intracellular | 2.7.1.69 | Sputw3181_1892 | -
R08860 | 2 H(+) + beta-L-fucose 1-phosphate(2-) + Protein histidine <-> L-fucose + Protein N(pi)-phospho-L-histidine | intracellular | 2.7.1.69 | Sputw3181_0430 | -
ATP:D-mannose 6-phosphotransferase | H(+) + D-mannopyranose 6-phosphate(2-) + ADP <-> D-mannopyranose + ATP | intracellular | 2.7.1.1, 2.7.1.7 | Sputw3181_0431 | -
UDP-glucose 4-epimerase | UDP-D-glucose(2-) <-> UDP-alpha-D-galactose | intracellular | 5.1.3.2 | Sputw3181_2717 or MetaCyc_GCOY_2815_MONOMER | -
UDP-glucose:alpha-D-galactose-1-phosphate uridylyltransferase | alpha-D-galactose 1-phosphate(2-) + UDP-D-glucose(2-) <-> alpha-D-glucose 1-phosphate(2-) + UDP-alpha-D-galactose | intracellular | 2.7.7.12 | - | -
alpha-D-Glucose 1-phosphate 1,6-phosphomutase | alpha-D-glucose 6-phosphate(2-) <-> alpha-D-glucose 1-phosphate(2-) | intracellular | 5.4.2.10, 5.4.2.2, 5.4.2.5, 5.4.2.6, 5.4.2.8 | Sputw3181_2126 or MetaCyc_GCOY_2746_MONOMER or MetaCyc_GCOY_2194_MONOMER | -
UTP:alpha-D-glucose-1-phosphate uridylyltransferase | H(+) + diphosphate(3-) + UDP-D-glucose(2-) <-> H(+) + UTP (3-) + alpha-D-glucose 1-phosphate(2-) | intracellular | 2.7.7.9 | Sputw3181_2716 or MetaCyc_GCOY_2814_MONOMER | -
ATP:alpha-D-glucose-1-phosphate adenylyltransferase | H(+) + ATP + alpha-D-glucose 1-phosphate(2-) <-> diphosphate(3-) + ADP-D-glucose | intracellular | 2.7.7.27 | Sputw3181_2853 or MetaCyc_GCOY_2950_MONOMER | -
UTP:N-acetyl-alpha-D-glucosamine-1-phosphate uridylyltransferase | H(+) + diphosphate(3-) + UDP-N-acetyl-alpha-D-glucosamine(2-) <-> H(+) + UTP (3-) + N-acetyl-alpha-D-glucosamine 1-phosphate(2-) | intracellular | 2.7.7.23 | Sputw3181_4051 or MetaCyc_GCOY_4173_MONOMER | -
Acetyl-CoA:D-glucosamine-1-phosphate N-acetyltransferase | H(+) + CoA + N-acetyl-alpha-D-glucosamine 1-phosphate(2-) <-> acetyl-CoA(4-) + alpha-D-glucosamine 1-phosphate(1-) | intracellular | 2.3.1.157 | Sputw3181_4051 or MetaCyc_GCOY_4173_MONOMER | -
acetyl-CoA:D-glucosamine-6-phosphate N-acetyltransferase | H(+) + CoA + N-acetyl-D-glucosamine 6-phosphate <-> acetyl-CoA(4-) + 2-ammonio-2-deoxy-D-glucopyranose 6-phosphate(1-) | intracellular | 2.3.1.4 | Sputw3181_3087 | -
L-glutamine:D-fructose-6-phosphate isomerase (deaminating) | L-glutamine zwitterion + beta-D-fructofuranose 6-phosphate(2-) <-> 2-ammonio-2-deoxy-D-glucopyranose 6-phosphate(1-) + L-glutamate | intracellular | 2.6.1.16 | Sputw3181_3088 or Sputw3181_4048 or Sputw3181_1746 or MetaCyc_GCOY_4170_MONOMER or MetaCyc_GCOY_3186_MONOMER | -
N-Acetyl-D-glucosamine-6-phosphate amidohydrolase | H2O + N-acetyl-D-glucosamine 6-phosphate <-> acetate + 2-ammonio-2-deoxy-D-glucopyranose 6-phosphate(1-) | intracellular | 3.5.1.25 | Sputw3181_3087 or MetaCyc_GCOY_3185_MONOMER | -
D-Glucosamine 1-phosphate 1,6-phosphomutase | alpha-D-glucosamine 1-phosphate(1-) <-> 2-ammonio-2-deoxy-D-glucopyranose 6-phosphate(1-) | intracellular | 5.4.2.10, 5.4.2.2 | Sputw3181_1065 or MetaCyc_GCOY_1093_MONOMER | -
D-glucosamine-6-phosphate aminohydrolase (ketol isomerizing) | H2O + 2-ammonio-2-deoxy-D-glucopyranose 6-phosphate(1-) <-> NH4(+) + beta-D-fructofuranose 6-phosphate(2-) | intracellular | 3.5.99.6 | Sputw3181_1746 or Sputw3181_3088 or Sputw3181_4048 | -
alpha-D-Glucose 6-phosphate ketol-isomerase | beta-D-fructofuranose 6-phosphate(2-) <-> alpha-D-glucose 6-phosphate(2-) | intracellular | 5.3.1.9 | Sputw3181_3117 or MetaCyc_GCOY_3215_MONOMER | -
ATP:D-fructose 6-phosphotransferase | H(+) + ADP + beta-D-fructofuranose 6-phosphate(2-) <-> beta-D-fructofuranose + ATP | intracellular | 2.7.1.1, 2.7.1.4 | Sputw3181_2732 | -
CTP:N-acetylneuraminate cytidylyltransferase | H(+) + diphosphate(3-) + CMP-N-acetyl-beta-neuraminate <-> N-acetylneuraminate + CTP(3-) | intracellular | 2.7.7.43 | Sputw3181_1380 | -
phosphoenolpyruvate:N-acetyl-D-mannosamine C-(1-carboxyvinyl)transferase (phosphate-hydrolysing, 2-carboxy-2-oxoethyl-forming) | H2O + N-acetyl-alpha-D-mannosamine + phosphoenolpyruvate <-> N-acetylneuraminate + phosphate | intracellular | 2.5.1.56, 4.1.3.19 | Sputw3181_1382 | -
CTP:N-glycoloylneuraminate cytidylyltransferase | H(+) + diphosphate(3-) + CMP-N-glycoloyl-beta-neuraminate(2-) <-> N-glycoloylneuraminate + CTP(3-) | intracellular | 2.7.7.43 | Sputw3181_1380 | -
ATP:D-galactose 1-phosphotransferase | H(+) + alpha-D-galactose 1-phosphate(2-) + ADP <-> ATP + D-galactopyranose | intracellular | 2.7.1.6 | Sputw3181_0692 | -
UDP-glucuronate 4-epimerase | UDP-alpha-D-galacturonate <-> UDP-alpha-D-glucuronate(3-) | intracellular | 5.1.3.6 | Sputw3181_0062 | -
UDP-glucose:NAD+ 6-oxidoreductase | H2O + UDP-D-glucose(2-) + 2 NAD(+) <-> 3 H(+) + 2 NADH(2-) + UDP-alpha-D-glucuronate(3-) | intracellular | 1.1.1.22 | Sputw3181_0063 or MetaCyc_GCOY_66_MONOMER | -
UDP-N-acetylmuramate:NADP+ oxidoreductase | H(+) + NADH(2-) + UDP-N-acetyl-3-O-(1-carboxylatovinyl)-alpha-D-glucosamine <-> UDP-N-acetyl-alpha-D-muramate + NAD(+) | intracellular | 1.1.1.158 | Sputw3181_0139 | -
GDP-D-mannose:NAD+ 6-oxidoreductase | H2O + 2 NAD(+) + GDP-alpha-D-mannose <-> 3 H(+) + 2 NADH(2-) + GDP-D-mannuronate | intracellular | 1.1.1.132 | MetaCyc_GCOY_66_MONOMER | -
UDP-N-acetylmuramate:NADP+ oxidoreductase | H(+) + UDP-N-acetyl-3-O-(1-carboxylatovinyl)-alpha-D-glucosamine + NADPH <-> NADP(+) + UDP-N-acetyl-alpha-D-muramate | intracellular | 1.1.1.158 | Sputw3181_0139 or MetaCyc_GCOY_142_MONOMER | -
Phosphoenolpyruvate:UDP-N-acetyl-D-glucosamine 1-carboxyvinyl-transferase | UDP-N-acetyl-alpha-D-glucosamine(2-) + phosphoenolpyruvate <-> UDP-N-acetyl-3-O-(1-carboxylatovinyl)-alpha-D-glucosamine + phosphate | intracellular | 2.5.1.7 | Sputw3181_3446 or MetaCyc_GCOY_3551_MONOMER | -
chitobiose N-acetylglucosaminohydrolase | N,N'-diacetylchitobiose + H2O <-> 2 N-acetyl-D-glucosamine | intracellular | 3.2.1.52 | Sputw3181_1839 or Sputw3181_3090 or MetaCyc_GCOY_1902_MONOMER or MetaCyc_GCOY_3188_MONOMER | -
UDP-N-acetylglucosamine hydro-lyase (inverting; UDP-2-acetamido-2,6-dideoxy-beta-L-arabino-hexos-4-ulose-forming) | UDP-N-acetyl-alpha-D-glucosamine(2-) <-> UDP-2-acetamido-2,6-dideoxy-beta-L-arabino-hex-4-ulose + H2O | intracellular | 4.2.1.115 | Sputw3181_1378 | -
phosphoenolpyruvate:N-acetyl-D-mannosamine-6-phosphate C-(1-carboxyvinyl)transferase (phosphate-hydrolysing, 2-carboxy-2-oxoethyl-forming) | N-acetyl-D-mannosamine-6-phosphate + H2O + phosphoenolpyruvate <-> N-acetylneuraminate-9-phosphate + phosphate | intracellular | 2.5.1.56, 2.5.1.57 | Sputw3181_1382 or MetaCyc_GCOY_1425_MONOMER | -
UDP-N-acetyl-D-glucosamine 2-epimerase | UDP-N-acetyl-alpha-D-glucosamine(2-) <-> UDP-N-acetyl-alpha-D-mannosamine | intracellular | 5.1.3.14 | - | -
N-acetylmuramate 6-phosphate hydro-lyase (N-acetyl-D-glucosamine 6-phosphate forming) | (R)-lactate + N-acetyl-D-glucosamine 6-phosphate <-> N-acetyl-beta-muramate 6-phosphate + H2O | intracellular | 4.2.1.126 | - | -

Subsystem: Amino sugar and nucleotide sugar metabolism